One subsystem of Recon205_20150128 (opencobra/cobratoolbox), a genome-scale metabolic model of Homo sapiens: 2071 reactions and 271 genes (part 2 of 15).

147. Resistance-Nodulation-Cell Division (RND) TCDB:2.A.60.1.14
   Bicarbonate [cytosol] + bilirubin(2-) [extracellular space] + Reduced glutathione [cytosol] ⇌ Bicarbonate [extracellular space] + bilirubin(2-) [cytosol] + Reduced glutathione [extracellular space]
   Genes: SLCO1A2
   Evidence: PMID 11076394, 11076396, 14579113

148. Resistance-Nodulation-Cell Division (RND) TCDB:2.A.60.1.14
   Bicarbonate [cytosol] + Reduced glutathione [cytosol] + taurocholate [extracellular space] ⇌ Bicarbonate [extracellular space] + Reduced glutathione [extracellular space] + taurocholate [cytosol]
   Genes: SLCO1A2
   Evidence: PMID 11076394, 11076396, 14579113

149. Resistance-Nodulation-Cell Division (RND) TCDB:2.A.60.1.14
   Bicarbonate [cytosol] + Reduced glutathione [cytosol] + taurochenodeoxycholate [extracellular space] ⇌ Bicarbonate [extracellular space] + Reduced glutathione [extracellular space] + taurochenodeoxycholate [cytosol]
   Genes: SLCO1A2
   Evidence: PMID 11076394, 11076396, 14579113

150. Resistance-Nodulation-Cell Division (RND) TCDB:2.A.60.1.14
   Bicarbonate [cytosol] + Reduced glutathione [cytosol] + lithocholate [extracellular space] ⇌ Bicarbonate [extracellular space] + Reduced glutathione [extracellular space] + lithocholate [cytosol]
   Genes: SLCO1A2
   Evidence: PMID 11076394, 11076396, 14579113

151. transport of 'lithocholate', active transport
   Water [cytosol] + ATP [cytosol] + lithocholate [cytosol] → ADP [cytosol] + proton [cytosol] + hydrogenphosphate [cytosol] + lithocholate [extracellular space]
   Genes: (ABCB11) or (ABCC3) or (ABCC11)
   Evidence: PMID 19498215
   Note: In the liver, bile acids are efficiently transported across the sinusoidal membrane by the Na+ taurocholate cotransporting polypeptide with assistance by members of the organic anion transporting polypeptide family. The bile acids are then secreted in an ATP-dependent fashion across the canalicular membrane by the bile salt export pump. Following their movement with bile into the lumen of the small intestine, bile acids are almost quantitatively reclaimed in the ileum by the apical sodium-dependent bile acid transporter. The bile acids are shuttled across the enterocyte to the basolateral memb

152. Resistance-Nodulation-Cell Division (RND) TCDB:2.A.60.1.14
   Bicarbonate [cytosol] + glutathionyl-leuc4 [cytosol] + lithocholate [extracellular space] → Bicarbonate [extracellular space] + glutathionyl-leuc4 [extracellular space] + lithocholate [cytosol]
   Genes: SLCO1A2
   Evidence: PMID 11076394, 11076396, 14579113

153. transport of 'lithocholate, sodium symport
   Sodium [cytosol] + lithocholate [cytosol] ⇌ Sodium [extracellular space] + lithocholate [extracellular space]
   Genes: SLC10A1
   Evidence: PMID 19498215
   Note: In the liver, bile acids are efficiently transported across the sinusoidal membrane by the Na+ taurocholate cotransporting polypeptide with assistance by members of the organic anion transporting polypeptide family. The bile acids are then secreted in an ATP-dependent fashion across the canalicular membrane by the bile salt export pump. Following their movement with bile into the lumen of the small intestine, bile acids are almost quantitatively reclaimed in the ileum by the apical sodium-dependent bile acid transporter. The bile acids are shuttled across the enterocyte to the basolateral memb

154. Resistance-Nodulation-Cell Division (RND) TCDB:2.A.60.1.14
   Bicarbonate [cytosol] + S-glutathionyl-2-4-dinitrobenzene [cytosol] + lithocholate [extracellular space] → Bicarbonate [extracellular space] + S-glutathionyl-2-4-dinitrobenzene [extracellular space] + lithocholate [cytosol]
   Genes: SLCO1A2
   Evidence: PMID 11076394, 11076396, 14579113

155. estradiol glucuronide transport via bicarbonate countertransport
   Bicarbonate [cytosol] + 17beta-estradiol 3-glucosiduronic acid [extracellular space] ⇌ Bicarbonate [extracellular space] + 17beta-estradiol 3-glucosiduronic acid [cytosol]
   Genes: (SLCO1B3) or (SLCO4A1) or (SLCO1B1) or (SLCO1A2) or (SLCO1C1)
   Evidence: PMID 12507753, 9007731, 9334206

156. 17-beta-D-glucuronide transport (ATP-dependent)
   Water [cytosol] + ATP [cytosol] + 17beta-estradiol 3-glucosiduronic acid [cytosol] → ADP [cytosol] + proton [cytosol] + hydrogenphosphate [cytosol] + 17beta-estradiol 3-glucosiduronic acid [extracellular space]
   Genes: ABCC4
   Evidence: PMID 11447229, 12637526, 12835412

157. 17beta-estradiol 3-glucosiduronic acid transport by ABCA8
   Water [cytosol] + ATP [cytosol] + 17beta-estradiol 3-glucosiduronic acid [extracellular space] → ADP [cytosol] + proton [cytosol] + hydrogenphosphate [cytosol] + 17beta-estradiol 3-glucosiduronic acid [cytosol]
   Genes: ABCA8

158. estrone 3-sulfate transport via bicarbonate countertransport
   Bicarbonate [cytosol] + estrone 3-sulfate(1-) [extracellular space] ⇌ Bicarbonate [extracellular space] + estrone 3-sulfate(1-) [cytosol]
   Genes: (SLCO2B1) or (SLCO1B1) or (SLCO1C1) or (SLCO1A2) or (SLCO3A1) or (SLCO4A1) or (SLCO1B3)
   Evidence: PMID 12507753, 9007731, 9334206

159. Organic anion transporter 5 Utilized transport
   estrone 3-sulfate(1-) [extracellular space] ⇌ estrone 3-sulfate(1-) [cytosol]
   Genes: SLC22A10
   Evidence: PMID 11023036, 12739169, 12856180, 12883891, 1554704, 18021224, 4553030, 793184, 8725559, 8781017

160. estrone-sulphate transport by ABCA11
   Water [cytosol] + ATP [cytosol] + estrone 3-sulfate(1-) [cytosol] → ADP [cytosol] + proton [cytosol] + hydrogenphosphate [cytosol] + estrone 3-sulfate(1-) [extracellular space]
   Genes: ABCC11

161. estrone-3-sulfate transport via sodium cotransport
   2 Sodium [extracellular space] + estrone 3-sulfate(1-) [extracellular space] → 2 Sodium [cytosol] + estrone 3-sulfate(1-) [cytosol]
   Genes: SLC10A1
   Evidence: PMID 12851823, 8132774
   Note: electrogenic uptake NJ

162. Resistance-Nodulation-Cell Division (RND) TCDB:2.A.60.1.5
   Bicarbonate [cytosol] + estrone 3-sulfate(1-) [extracellular space] + glutathionyl-leuc4 [cytosol] → Bicarbonate [extracellular space] + estrone 3-sulfate(1-) [cytosol] + glutathionyl-leuc4 [extracellular space]
   Genes: SLCO1B1
   Evidence: PMID 11076396, 14579113 Closed in the default model.

163. Resistance-Nodulation-Cell Division (RND) TCDB:2.A.60.1.14
   Bicarbonate [extracellular space] + dopaminium(1+) [cytosol] + glutathionyl-leuc4 [extracellular space] → Bicarbonate [cytosol] + dopaminium(1+) [extracellular space] + glutathionyl-leuc4 [cytosol]
   Genes: SLCO1A2
   Evidence: PMID 14579113 Closed in the default model.

164. Resistance-Nodulation-Cell Division (RND) TCDB:2.A.60.1.14
   Bicarbonate [cytosol] + taurocholate [extracellular space] + glutathionyl-leuc4 [cytosol] → Bicarbonate [extracellular space] + taurocholate [cytosol] + glutathionyl-leuc4 [extracellular space]
   Genes: SLCO1A2
   Evidence: PMID 11076394, 11076396, 14579113 Closed in the default model.

165. bicarbonate transport (Cl-/HCO3- exchange)
   Bicarbonate [extracellular space] + Chloride [cytosol] ⇌ Bicarbonate [cytosol] + Chloride [extracellular space]
   Genes: (SLC4A2) or (SLC4A9) or (SLC4A1) or (SLC4A3) or (SLC4A3)
   Evidence: PMID 11302728, 12027221, 14722772

166. chloride transport via formate countertransport
   Chloride [extracellular space] + 2 Formate [cytosol] → Chloride [cytosol] + 2 Formate [extracellular space]
   Genes: SLC26A4
   Evidence: PMID 12759755

167. glycine reversible transport via sodium and chloride symport (2:1:1)
   2 Sodium [extracellular space] + Glycine [extracellular space] + Chloride [extracellular space] ⇌ 2 Sodium [cytosol] + Glycine [cytosol] + Chloride [cytosol]
   Genes: (SLC6A9) or (SLC6A9)
   Evidence: PMID 12719981

168. K+-Cl- cotransporter (NH4+)
   Ammonium [extracellular space] + Chloride [extracellular space] ⇌ Ammonium [cytosol] + Chloride [cytosol]
   Genes: (SLC12A4) or (SLC12A7) or (SLC12A6)
   Evidence: PMID 10187864, 10347194, 10600773, 121106695, 12657561, 8663127

169. K+-Cl- cotransport
   potassium [extracellular space] + Chloride [extracellular space] ⇌ potassium [cytosol] + Chloride [cytosol]
   Genes: (SLC12A7) or (SLC12A5) or (SLC12A6) or (SLC12A4)
   Evidence: PMID 10187864, 10347194, 10600773, 121106695, 12657561, 12739168, 8663127

170. bicarbonate transport (HCl/NaHCO3 exchange)
   proton [cytosol] + Bicarbonate [extracellular space] + Sodium [extracellular space] + Chloride [cytosol] ⇌ proton [extracellular space] + Bicarbonate [cytosol] + Sodium [cytosol] + Chloride [extracellular space]
   Genes: (SLC4A8) or (SLC4A10)
   Evidence: PMID 14722772

171. chloride transport via bicarbonate countertransport (2:1)
   Bicarbonate [cytosol] + 2 Chloride [extracellular space] → Bicarbonate [extracellular space] + 2 Chloride [cytosol]
   Genes: (SLC26A6) or (SLC26A6) or (SLC26A6)
   Evidence: PMID 12759755

172. Na+-K+-Cl- cotransport (NH4+)
   Sodium [extracellular space] + Ammonium [extracellular space] + 2 Chloride [extracellular space] ⇌ Ammonium [cytosol] + Sodium [cytosol] + 2 Chloride [cytosol]
   Genes: (SLC12A1) or (SLC12A2)
   Evidence: PMID 10617769, 12657561, 12739168, 7629105, 8640224

173. Na+-K+-Cl- cotransport
   Sodium [extracellular space] + potassium [extracellular space] + 2 Chloride [extracellular space] ⇌ Sodium [cytosol] + potassium [cytosol] + 2 Chloride [cytosol]
   Genes: (SLC12A1) or (SLC12A2)
   Evidence: PMID 10617769, 12657561, 12739168, 7629105, 8640224

174. sulfate transport via chloride countertransport (2:1)
   Chloride [cytosol] + 2 sulfate [extracellular space] → Chloride [extracellular space] + 2 sulfate [cytosol]
   Genes: (SLC26A6) or (SLC26A6) or (SLC26A6)
   Evidence: PMID 12759755

175. chloride transport via iodide countertransport
   Chloride [extracellular space] + 2 iodide [cytosol] → Chloride [cytosol] + 2 iodide [extracellular space]
   Genes: SLC26A4
   Evidence: PMID 12759755

176. Major Facilitator(MFS) TCDB:2.A.1.14.6
   Chloride [extracellular space] ⇌ Chloride [cytosol]
   Genes: SLC17A1
   Evidence: PMID 12811560

177. glycine reversible transport via sodium and chloride symport (3:1:1)
   3 Sodium [extracellular space] + Glycine [extracellular space] + Chloride [extracellular space] ⇌ 3 Sodium [cytosol] + Glycine [cytosol] + Chloride [cytosol]
   Genes: SLC6A5
   Evidence: PMID 12719981

178. Transport of 3-Ureidopropionate
   2 Sodium [cytosol] + Chloride [cytosol] + N-carbamoyl-beta-alaninate [cytosol] → 2 Sodium [extracellular space] + Chloride [extracellular space] + N-Carbamoyl-beta-alanine [extracellular space]

179. Transport of 3-Ureidopropionate
   N-Carbamoyl-beta-alanine [extracellular space] ⇌ N-carbamoyl-beta-alaninate [cytosol]

180. Transport of 3-Ureidopropionate
   proton [cytosol] + N-carbamoyl-beta-alaninate [cytosol] → proton [extracellular space] + N-Carbamoyl-beta-alanine [extracellular space]

181. chloride transport via hydroxide countertransport (2:1)
   Water [cytosol] + 2 Chloride [extracellular space] → Water [extracellular space] + 2 Chloride [cytosol]
   Genes: (SLC26A6) or (SLC26A6) or (SLC26A6)
   Evidence: PMID 12759755

182. betaine transport by BGT
   Sodium [extracellular space] + Chloride [extracellular space] + glycine betaine [extracellular space] ⇌ Sodium [cytosol] + glycine betaine [cytosol] + Chloride [cytosol]
   Genes: SLC6A12

183. chloride transport by CFTR
   Chloride [cytosol] ⇌ Chloride [extracellular space]
   Genes: CFTR

184. chloride transport via oxalate countertransport (2:1)
   2 Chloride [extracellular space] + oxalate(2-) [cytosol] → 2 Chloride [cytosol] + oxalate(2-) [extracellular space]
   Genes: (SLC26A6) or (SLC26A6) or (SLC26A6)
   Evidence: PMID 12759755

185. GABA transport by BGT
   Sodium [extracellular space] + 4-Aminobutanoate [extracellular space] + Chloride [extracellular space] ⇌ Sodium [cytosol] + 4-Aminobutanoate [cytosol] + Chloride [cytosol]
   Genes: SLC6A12

186. 4-aminobutyrate reversible transport in via proton symport
   proton [extracellular space] + 4-Aminobutanoate [extracellular space] ⇌ proton [cytosol] + 4-Aminobutanoate [cytosol]
   Genes: SLC36A1
   Evidence: PMID 11390972, 11959859

187. 4-aminobutyrate reversible transport in via sodium symport (1:2)
   2 Sodium [extracellular space] + 4-Aminobutanoate [extracellular space] ⇌ 2 Sodium [cytosol] + 4-Aminobutanoate [cytosol]
   Genes: (SLC6A1) or (SLC6A11) or (SLC6A13) or (SLC6A12)
   Evidence: PMID 12719981

188. GABA secretion via secretory vesicle (ATP driven)
   Water [cytosol] + ATP [cytosol] + 4-Aminobutanoate [cytosol] → ADP [cytosol] + proton [cytosol] + hydrogenphosphate [cytosol] + 4-Aminobutanoate [extracellular space]
   Genes: SLC32A1
   Evidence: PMID 12750892, 15383652
   Note: SAB This reaction represents the ATP driven secretion of glu from the cell.  It leaves out the vesicle because a compartment is not available for that. ATP demand is not known for sure stoichiometrically, but 1:1 H coupling ratio is assumed, which could translate to 3 GABA/ATP.

189. Malonate transport, antiport with chloride
   Chloride [extracellular space] + Malonate [cytosol] ⇌ Chloride [cytosol] + C02356 [extracellular space]
   Evidence: PMID 3627105
   Note: Competitive inhibition of malonate uptake by eosin and inorganic anions, strongly implies that a common route exists for both inorganic anions and organic dianions, namely the anion-exchange Band 3 protein. 14C-Malonate which is nonmetabolized in the erythrocyte, could be a useful probe for monitoring anion-exchange in reconstituted Band 3 systems.

190. Malonate transport, antiport with bicarbonate
   Bicarbonate [extracellular space] + Malonate [cytosol] ⇌ Bicarbonate [cytosol] + C02356 [extracellular space]
   Evidence: PMID 3627105
   Note: Competitive inhibition of malonate uptake by eosin and inorganic anions, strongly implies that a common route exists for both inorganic anions and organic dianions, namely the anion-exchange Band 3 protein. 14C-Malonate which is nonmetabolized in the erythrocyte, could be a useful probe for monitoring anion-exchange in reconstituted Band 3 systems.

191. leukotriene C4 transport via bicarbonate countertransport
   Bicarbonate [cytosol] + leukotriene C4(2-) [extracellular space] ⇌ Bicarbonate [extracellular space] + leukotriene C4(2-) [cytosol]
   Genes: (SLCO1B1) or (SLCO1B3)
   Evidence: PMID 10358072, 12507753, 9334206

192. prostaglandin transport via bicarbonate countertransport
   Bicarbonate [cytosol] + prostaglandin D2(1-) [extracellular space] ⇌ Bicarbonate [extracellular space] + prostaglandin D2(1-) [cytosol]
   Genes: SLCO2A1
   Evidence: PMID 12507753, 8787677, 9334206

193. prostaglandin transport via bicarbonate countertransport
   Bicarbonate [cytosol] + prostaglandin E1(1-) [extracellular space] ⇌ Bicarbonate [extracellular space] + prostaglandin E1(1-) [cytosol]
   Genes: SLCO2A1
   Evidence: PMID 12507753, 8787677, 9334206

194. prostaglandin transport via bicarbonate countertransport
   Bicarbonate [cytosol] + prostaglandin E2(1-) [extracellular space] ⇌ Bicarbonate [extracellular space] + prostaglandin E2(1-) [cytosol]
   Genes: (SLCO4A1) or (SLCO2A1) or (SLCO3A1) or (SLCO1A2)
   Evidence: PMID 12507753, 8787677, 9334206

195. Prostaglandin H2 transport
   Bicarbonate [cytosol] + prostaglandin H2(1-) [extracellular space] ⇌ Bicarbonate [extracellular space] + prostaglandin H2(1-) [cytosol]
   Evidence: PMID 12827517, 12883891, 9187257

196. Prostaglandin I2 transport
   Bicarbonate [cytosol] + prostaglandin I2(1-) [extracellular space] ⇌ Bicarbonate [extracellular space] + prostaglandin I2(1-) [cytosol]
   Evidence: PMID 12827517, 12883891, 9187257

197. taurocholate transport via bicarbonate countertransport
   Bicarbonate [cytosol] + taurocholate [extracellular space] ⇌ Bicarbonate [extracellular space] + taurocholate [cytosol]
   Genes: (SLCO4A1) or (SLCO1A2) or (SLCO1B3) or (SLCO1B1)
   Evidence: PMID 12507753, 9007731, 9334206

198. T4 transport via bicarbonate countertransport
   Bicarbonate [cytosol] + L-thyroxine [extracellular space] ⇌ Bicarbonate [extracellular space] + L-thyroxine [cytosol]
   Genes: (SLCO1C1) or (SLCO1A2) or (SLCO4A1) or (SLCO1B1)
   Evidence: PMID 12507753, 9007731, 9334206

199. T3 transport via bicarbonate countertransport
   Bicarbonate [cytosol] + 3,3',5-triiodo-L-thyronine [extracellular space] ⇌ Bicarbonate [extracellular space] + 3,3',5-triiodo-L-thyronine [cytosol]
   Genes: (SLCO1B3) or (SLCO4A1) or (SLCO1B1) or (SLCO1A2) or (SLCO1C1)
   Evidence: PMID 12507753, 9007731, 9334206

200. Anion Exchanger (AE) TCDB:2.A.31.2.8
   Bicarbonate [extracellular space] + 2 Sodium [extracellular space] → Bicarbonate [cytosol] + 2 Sodium [cytosol]
   Genes: SLC4A5
   Evidence: PMID 14722772

201. oxalate transport via bicarbonate countertransport
   2 Bicarbonate [cytosol] + oxalate(2-) [extracellular space] → 2 Bicarbonate [extracellular space] + oxalate(2-) [cytosol]
   Genes: (SLC26A2) or (SLC26A1) or (SLC26A1) or (SLC26A1) or (SLC26A3)
   Evidence: PMID 12759755

202. Resistance-Nodulation-Cell Division (RND) TCDB:2.A.60.1.14
   Bicarbonate [cytosol] + Reduced glutathione [cytosol] + taurolithocholate [extracellular space] ⇌ Bicarbonate [extracellular space] + Reduced glutathione [extracellular space] + taurolithocholate [cytosol]
   Genes: SLCO1A2
   Evidence: PMID 11076394, 11076396, 14579113

203. Resistance-Nodulation-Cell Division (RND) TCDB:2.A.60.1.14
   Bicarbonate [cytosol] + Reduced glutathione [cytosol] + glycolithocholate [extracellular space] ⇌ Bicarbonate [extracellular space] + Reduced glutathione [extracellular space] + glycolithocholate [cytosol]
   Genes: SLCO1A2
   Evidence: PMID 11076394, 11076396, 14579113

204. Resistance-Nodulation-Cell Division (RND) TCDB:2.A.60.1.14
   Bicarbonate [cytosol] + Reduced glutathione [cytosol] + sulfoglycolithocholate(2-) [extracellular space] ⇌ Bicarbonate [extracellular space] + Reduced glutathione [extracellular space] + sulfoglycolithocholate(2-) [cytosol]
   Genes: SLCO1A2
   Evidence: PMID 11076394, 11076396, 14579113

205. Resistance-Nodulation-Cell Division (RND) TCDB:2.A.60.1.14
   Bicarbonate [cytosol] + Reduced glutathione [cytosol] + 2-[(4R)-4-[(1S,2S,5R,7R,10R,11S,14R,15R)-2,15-dimethyl-5-(sulfonatooxy)tetracyclo[8.7.0.0^{2,7}.0^{11,15}]heptadecan-14-yl]pentanamido]ethane-1-sulfonate [extracellular space] ⇌ Bicarbonate [extracellular space] + Reduced glutathione [extracellular space] + 2-[(4R)-4-[(1S,2S,5R,7R,10R,11S,14R,15R)-2,15-dimethyl-5-(sulfonatooxy)tetracyclo[8.7.0.0^{2,7}.0^{11,15}]heptadecan-14-yl]pentanamido]ethane-1-sulfonate [cytosol]
   Genes: SLCO1A2
   Evidence: PMID 11076394, 11076396, 14579113

206. Resistance-Nodulation-Cell Division (RND) TCDB:2.A.60.1.14
   Bicarbonate [cytosol] + Reduced glutathione [cytosol] + L-thyroxine [extracellular space] ⇌ Bicarbonate [extracellular space] + Reduced glutathione [extracellular space] + L-thyroxine [cytosol]
   Genes: SLCO1A2
   Evidence: PMID 11076394, 11076396, 14579113

207. Resistance-Nodulation-Cell Division (RND) TCDB:2.A.60.1.14
   Bicarbonate [cytosol] + Reduced glutathione [cytosol] + 3,3',5-triiodo-L-thyronine [extracellular space] ⇌ Bicarbonate [extracellular space] + Reduced glutathione [extracellular space] + 3,3',5-triiodo-L-thyronine [cytosol]
   Genes: SLCO1A2
   Evidence: PMID 11076394, 11076396, 14579113

208. Resistance-Nodulation-Cell Division (RND) TCDB:2.A.60.1.14
   Bicarbonate [cytosol] + Reduced glutathione [cytosol] + reverse-triiodthyronine [extracellular space] ⇌ Bicarbonate [extracellular space] + Reduced glutathione [extracellular space] + reverse-triiodthyronine [cytosol]
   Genes: SLCO1A2
   Evidence: PMID 11076394, 11076396, 14579113

209. Organic anion transporter 5 Utilized transport
   reverse-triiodthyronine [extracellular space] ⇌ reverse-triiodthyronine [cytosol]
   Genes: SLC22A10
   Evidence: PMID 11023036, 12739169, 12856180, 12883891, 1554704, 18021224, 4553030, 793184, 8725559, 8781017

210. Resistance-Nodulation-Cell Division (RND) TCDB:2.A.60.1.14
   Bicarbonate [cytosol] + Reduced glutathione [cytosol] + prostaglandin E2(1-) [extracellular space] ⇌ Bicarbonate [extracellular space] + prostaglandin E2(1-) [cytosol] + Reduced glutathione [extracellular space]
   Genes: SLCO1A2
   Evidence: PMID 11076394, 11076396, 14579113

211. Resistance-Nodulation-Cell Division (RND) TCDB:2.A.60.1.5
   Bicarbonate [cytosol] + Reduced glutathione [cytosol] + leukotriene C4(2-) [extracellular space] ⇌ Bicarbonate [extracellular space] + Reduced glutathione [extracellular space] + leukotriene C4(2-) [cytosol]
   Genes: SLCO1B1
   Evidence: PMID 11076394, 11076396, 14579113

212. Resistance-Nodulation-Cell Division (RND) TCDB:2.A.60.1.5
   Bicarbonate [cytosol] + Reduced glutathione [cytosol] + thromboxane-b2 [extracellular space] ⇌ Bicarbonate [extracellular space] + Reduced glutathione [extracellular space] + thromboxane-b2 [cytosol]
   Genes: SLCO1B1
   Evidence: PMID 11076394, 11076396, 14579113

213. Organic anion transporter 5 Utilized transport
   thromboxane-b2 [extracellular space] ⇌ thromboxane-b2 [cytosol]
   Genes: SLC22A10
   Evidence: PMID 11023036, 12739169, 12856180, 12883891, 1554704, 18021224, 4553030, 793184, 8725559, 8781017

214. Resistance-Nodulation-Cell Division (RND) TCDB:2.A.60.1.5
   Bicarbonate [cytosol] + Reduced glutathione [cytosol] + leukotriene E4(1-) [extracellular space] ⇌ Bicarbonate [extracellular space] + Reduced glutathione [extracellular space] + leukotriene E4(1-) [cytosol]
   Genes: SLCO1B1
   Evidence: PMID 11076394, 11076396, 14579113

215. Resistance-Nodulation-Cell Division (RND) TCDB:2.A.60.1.14
   Bicarbonate [cytosol] + Reduced glutathione [cytosol] + histamium [extracellular space] ⇌ Bicarbonate [extracellular space] + Reduced glutathione [extracellular space] + histamium [cytosol]
   Genes: SLCO1A2
   Evidence: PMID 14579113

216. Resistance-Nodulation-Cell Division (RND) TCDB:2.A.60.1.14
   Bicarbonate [cytosol] + Reduced glutathione [cytosol] + Norepinephrine [extracellular space] ⇌ Bicarbonate [extracellular space] + Norepinephrine [cytosol] + Reduced glutathione [extracellular space]
   Genes: SLCO1A2
   Evidence: PMID 14579113

217. Resistance-Nodulation-Cell Division (RND) TCDB:2.A.60.1.14
   Bicarbonate [cytosol] + Reduced glutathione [cytosol] + serotonin(1+) [extracellular space] ⇌ Bicarbonate [extracellular space] + serotonin(1+) [cytosol] + Reduced glutathione [extracellular space]
   Genes: SLCO1A2
   Evidence: PMID 14579113

218. Resistance-Nodulation-Cell Division (RND) TCDB:2.A.60.1.14
   Bicarbonate [cytosol] + acetylcholine [extracellular space] + Reduced glutathione [cytosol] ⇌ Bicarbonate [extracellular space] + acetylcholine [cytosol] + Reduced glutathione [extracellular space]
   Genes: SLCO1A2
   Evidence: PMID 14579113

219. Acetylcholine secretion via secretory vesicle (ATP driven)
   Water [cytosol] + ATP [cytosol] + acetylcholine [cytosol] → ADP [cytosol] + proton [cytosol] + hydrogenphosphate [cytosol] + acetylcholine [extracellular space]
   Genes: SLC18A3
   Evidence: PMID 12827358, 15383652
   Note: SAB This reaction represents the ATP driven secretion of ach from the cell.  It leaves out the vesicle because that is not a compartment.  ATP:H ratio is assumed as 1:3 for vacuolar ATPase and substrate:h ratio is 1:2.  This gives a 3:2 ratio for substrate:ATP

220. Major Facilitator(MFS) TCDB:2.A.1.19.1
   acetylcholine [extracellular space] ⇌ acetylcholine [cytosol]
   Genes: SLC22A1
   Evidence: PMID 12883891

221. Resistance-Nodulation-Cell Division (RND) TCDB:2.A.60.1.14
   Bicarbonate [cytosol] + Reduced glutathione [cytosol] + dopaminium(1+) [extracellular space] ⇌ Bicarbonate [extracellular space] + dopaminium(1+) [cytosol] + Reduced glutathione [extracellular space]
   Genes: SLCO1A2
   Evidence: PMID 14579113

222. Dopamine reversible transport in via sodium symport (1:2)
   2 Sodium [extracellular space] + dopaminium(1+) [extracellular space] ⇌ 2 Sodium [cytosol] + dopaminium(1+) [cytosol]
   Genes: (SLC6A2) or (SLC6A3)
   Evidence: PMID 12719981

223. Dopamine uniport
   dopaminium(1+) [extracellular space] ⇌ dopaminium(1+) [cytosol]
   Genes: (SLC22A3) or (SLC22A2) or (SLC22A2) or (SLC22A5)
   Evidence: PMID 12883891
   Note: SAB electrogenic, Na indepdendent & rev NJ

224. Dopamine secretion via secretory vesicle (ATP driven)
   Water [cytosol] + ATP [cytosol] + dopaminium(1+) [cytosol] → ADP [cytosol] + proton [cytosol] + hydrogenphosphate [cytosol] + dopaminium(1+) [extracellular space]
   Genes: (SLC18A1) or (SLC18A2)
   Evidence: PMID 12827358, 15383652
   Note: SAB This reaction represents the ATP driven secretion of dopa from the cell.  It leaves out the vesicle because that is not a compartment.  ATP:H ratio is assumed as 1:3 for vacuolar ATPase and substrate:h ratio is 1:2.  This gives a 3:2 ratio for substrate:ATP

225. dopa transport by ENT4
   proton [extracellular space] + dopaminium(1+) [extracellular space] ⇌ proton [cytosol] + dopaminium(1+) [cytosol]
   Genes: SLC29A4

226. Resistance-Nodulation-Cell Division (RND) TCDB:2.A.60.1.2
   Bicarbonate [cytosol] + arachidonate [extracellular space] + Reduced glutathione [cytosol] ⇌ Bicarbonate [extracellular space] + arachidonate [cytosol] + Reduced glutathione [extracellular space]
   Genes: SLCO2A1
   Evidence: PMID 11076394, 11076396, 14579113

227. fatty acid transport via diffusion
   arachidonate [extracellular space] ⇌ arachidonate [cytosol]
   Genes: SLC27A5
   Evidence: PMID 11788354, 12864740

228. fatty acid electroneutral transport
   Sodium [cytosol] + arachidonate [cytosol] ⇌ Sodium [extracellular space] + arachidonate [extracellular space]
   Genes: SLC27A5
   Evidence: PMID 10479480, 12856180, 15522816
   Note: electroneutral transport NJ

229. Resistance-Nodulation-Cell Division (RND) TCDB:2.A.60.1.5
   Bicarbonate [cytosol] + arachidonate [extracellular space] + glutathionyl-leuc4 [cytosol] → Bicarbonate [extracellular space] + arachidonate [cytosol] + glutathionyl-leuc4 [extracellular space]
   Genes: SLCO1B1
   Evidence: PMID 11076396, 14579113 Closed in the default model.

230. ATP-binding Cassette (ABC) TCDB:3.A.1.211.1
   Water [cytosol] + ATP [cytosol] + arachidonate [cytosol] → ADP [cytosol] + proton [cytosol] + hydrogenphosphate [cytosol] + arachidonate [extracellular space]
   Genes: ABCA1
   Evidence: PMID 16858612

231. Resistance-Nodulation-Cell Division (RND) TCDB:2.A.60.1.5
   Bicarbonate [cytosol] + arachidonate [extracellular space] + S-glutathionyl-2-4-dinitrobenzene [cytosol] → Bicarbonate [extracellular space] + arachidonate [cytosol] + S-glutathionyl-2-4-dinitrobenzene [extracellular space]
   Genes: SLCO1B1
   Evidence: PMID 11076396, 14579113 Closed in the default model.

232. Resistance-Nodulation-Cell Division (RND) TCDB:2.A.60.1.2
   Bicarbonate [cytosol] + Reduced glutathione [cytosol] + Leukotriene D4 [extracellular space] ⇌ Bicarbonate [extracellular space] + Reduced glutathione [extracellular space] + Leukotriene D4 [cytosol]
   Genes: SLCO2A1
   Evidence: PMID 11076394, 11076396, 14579113

233. Resistance-Nodulation-Cell Division (RND) TCDB:2.A.60.1.2
   Bicarbonate [cytosol] + Reduced glutathione [cytosol] + C12:0-Ethanolamide, didecanoyl ethanolamide [extracellular space] ⇌ Bicarbonate [extracellular space] + Reduced glutathione [extracellular space] + 1-heptadecanoylglycerophosphocholine [cytosol]
   Genes: SLCO2A1
   Evidence: PMID 11076394, 11076396, 14579113

234. Resistance-Nodulation-Cell Division (RND) TCDB:2.A.60.1.2
   Bicarbonate [cytosol] + Reduced glutathione [cytosol] + leukotriene A4(1-) [extracellular space] ⇌ Bicarbonate [extracellular space] + leukotriene A4(1-) [cytosol] + Reduced glutathione [extracellular space]
   Genes: SLCO2A1
   Evidence: PMID 11076394, 11076396, 14579113

235. Resistance-Nodulation-Cell Division (RND) TCDB:2.A.60.1.2
   Bicarbonate [cytosol] + Reduced glutathione [cytosol] + leukotriene B4(1-) [extracellular space] ⇌ Bicarbonate [extracellular space] + Reduced glutathione [extracellular space] + leukotriene B4(1-) [cytosol]
   Genes: SLCO2A1
   Evidence: PMID 11076394, 11076396, 14579113

236. Resistance-Nodulation-Cell Division (RND) TCDB:2.A.60.1.2
   Bicarbonate [cytosol] + Reduced glutathione [cytosol] + leukotriene F4 [extracellular space] ⇌ Bicarbonate [extracellular space] + Reduced glutathione [extracellular space] + leukotriene F4 [cytosol]
   Genes: SLCO2A1
   Evidence: PMID 11076394, 11076396, 14579113

237. Resistance-Nodulation-Cell Division (RND) TCDB:2.A.60.1.2
   Bicarbonate [cytosol] + Reduced glutathione [cytosol] + prostaglandin A1(1-) [extracellular space] ⇌ Bicarbonate [extracellular space] + Reduced glutathione [extracellular space] + prostaglandin A1(1-) [cytosol]
   Genes: SLCO2A1
   Evidence: PMID 11076394, 11076396, 14579113

238. Organic anion transporter 5 Utilized transport
   prostaglandin A1(1-) [extracellular space] ⇌ prostaglandin A1(1-) [cytosol]
   Genes: SLC22A10
   Evidence: PMID 11023036, 12739169, 12856180, 12883891, 1554704, 18021224, 4553030, 793184, 8725559, 8781017

239. Resistance-Nodulation-Cell Division (RND) TCDB:2.A.60.1.2
   Bicarbonate [cytosol] + Reduced glutathione [cytosol] + prostaglandin-a2 [extracellular space] ⇌ Bicarbonate [extracellular space] + Reduced glutathione [extracellular space] + prostaglandin-a2 [cytosol]
   Genes: SLCO2A1
   Evidence: PMID 11076394, 11076396, 14579113

240. Organic anion transporter 5 Utilized transport
   prostaglandin-a2 [extracellular space] ⇌ prostaglandin-a2 [cytosol]
   Genes: SLC22A10
   Evidence: PMID 11023036, 12739169, 12856180, 12883891, 1554704, 18021224, 4553030, 793184, 8725559, 8781017

241. transport of 'Prostaglandin A2, lactate antiport
   (S)-lactate [extracellular space] + prostaglandin-a2 [cytosol] ⇌ (S)-lactate [cytosol] + prostaglandin-a2 [extracellular space]
   Evidence: PMID 11997326
   Note: PG transport by PGT is Na+, Cl−, and H+ independent and appears to occur by obligate anion exchange. Our studies showed that PG transport by PGT exhibited a time-dependent overshoot that resulted in transient accumulation of [3H]PGE2 (13), which is consistent with exchange in which [3H]PGE2influx is coupled to the efflux of a countersubstrate that exhibits a falling outwardly directed gradient. Taken together, the data suggested that PGT-mediated influx of PGs may be coupled to the efflux of an intracellular metabolic end product involved in the generation of ATP by glycolysis. Our data indica

242. Resistance-Nodulation-Cell Division (RND) TCDB:2.A.60.1.5
   Bicarbonate [cytosol] + glutathionyl-leuc4 [cytosol] + prostaglandin-a2 [extracellular space] → Bicarbonate [extracellular space] + glutathionyl-leuc4 [extracellular space] + prostaglandin-a2 [cytosol]
   Genes: SLCO1B1
   Evidence: PMID 11076396, 14579113 Closed in the default model.

243. transport of 'Prostaglandin A2, diffusion
   prostaglandin-a2 [cytosol] ⇌ prostaglandin-a2 [extracellular space]
   Note: no evidence for such reaction,diffusion is assumed.

244. Resistance-Nodulation-Cell Division (RND) TCDB:2.A.60.1.5
   Bicarbonate [cytosol] + S-glutathionyl-2-4-dinitrobenzene [cytosol] + prostaglandin-a2 [extracellular space] → Bicarbonate [extracellular space] + S-glutathionyl-2-4-dinitrobenzene [extracellular space] + prostaglandin-a2 [cytosol]
   Genes: SLCO1B1
   Evidence: PMID 11076396, 14579113 Closed in the default model.

245. Resistance-Nodulation-Cell Division (RND) TCDB:2.A.60.1.2
   Bicarbonate [cytosol] + Reduced glutathione [cytosol] + prostaglandin-b1 [extracellular space] ⇌ Bicarbonate [extracellular space] + Reduced glutathione [extracellular space] + prostaglandin-b1 [cytosol]
   Genes: SLCO2A1
   Evidence: PMID 11076394, 11076396, 14579113

246. Organic anion transporter 5 Utilized transport
   prostaglandin-b1 [extracellular space] ⇌ prostaglandin-b1 [cytosol]
   Genes: SLC22A10
   Evidence: PMID 11023036, 12739169, 12856180, 12883891, 1554704, 18021224, 4553030, 793184, 8725559, 8781017

247. Resistance-Nodulation-Cell Division (RND) TCDB:2.A.60.1.2
   Bicarbonate [cytosol] + Reduced glutathione [cytosol] + prostaglandin-b2 [extracellular space] ⇌ Bicarbonate [extracellular space] + Reduced glutathione [extracellular space] + prostaglandin-b2 [cytosol]
   Genes: SLCO2A1
   Evidence: PMID 11076394, 11076396, 14579113

248. Organic anion transporter 5 Utilized transport
   prostaglandin-b2 [extracellular space] ⇌ prostaglandin-b2 [cytosol]
   Genes: SLC22A10
   Evidence: PMID 11023036, 12739169, 12856180, 12883891, 1554704, 18021224, 4553030, 793184, 8725559, 8781017

249. Resistance-Nodulation-Cell Division (RND) TCDB:2.A.60.1.2
   Bicarbonate [cytosol] + Reduced glutathione [cytosol] + prostaglandin C1(1-) [extracellular space] ⇌ Bicarbonate [extracellular space] + Reduced glutathione [extracellular space] + prostaglandin C1(1-) [cytosol]
   Genes: SLCO2A1
   Evidence: PMID 11076394, 11076396, 14579113

250. Organic anion transporter 5 Utilized transport
   prostaglandin C1(1-) [extracellular space] ⇌ prostaglandin C1(1-) [cytosol]
   Genes: SLC22A10
   Evidence: PMID 11023036, 12739169, 12856180, 12883891, 1554704, 18021224, 4553030, 793184, 8725559, 8781017

251. Resistance-Nodulation-Cell Division (RND) TCDB:2.A.60.1.2
   Bicarbonate [cytosol] + Reduced glutathione [cytosol] + prostaglandin-c2 [extracellular space] ⇌ Bicarbonate [extracellular space] + Reduced glutathione [extracellular space] + prostaglandin-c2 [cytosol]
   Genes: SLCO2A1
   Evidence: PMID 11076394, 11076396, 14579113

252. Organic anion transporter 5 Utilized transport
   prostaglandin-c2 [extracellular space] ⇌ prostaglandin-c2 [cytosol]
   Genes: SLC22A10
   Evidence: PMID 11023036, 12739169, 12856180, 12883891, 1554704, 18021224, 4553030, 793184, 8725559, 8781017

253. Resistance-Nodulation-Cell Division (RND) TCDB:2.A.60.1.2
   Bicarbonate [cytosol] + Reduced glutathione [cytosol] + prostaglandin-d1 [extracellular space] ⇌ Bicarbonate [extracellular space] + Reduced glutathione [extracellular space] + prostaglandin-d1 [cytosol]
   Genes: SLCO2A1
   Evidence: PMID 11076394, 11076396, 14579113

254. Organic anion transporter 5 Utilized transport
   prostaglandin-d1 [extracellular space] ⇌ prostaglandin-d1 [cytosol]
   Genes: SLC22A10
   Evidence: PMID 11023036, 12739169, 12856180, 12883891, 1554704, 18021224, 4553030, 793184, 8725559, 8781017

255. Resistance-Nodulation-Cell Division (RND) TCDB:2.A.60.1.2
   Bicarbonate [cytosol] + Reduced glutathione [cytosol] + prostaglandin D2(1-) [extracellular space] ⇌ Bicarbonate [extracellular space] + Reduced glutathione [extracellular space] + prostaglandin D2(1-) [cytosol]
   Genes: SLCO2A1
   Evidence: PMID 11076394, 11076396, 14579113

256. Resistance-Nodulation-Cell Division (RND) TCDB:2.A.60.1.2
   Bicarbonate [cytosol] + Reduced glutathione [cytosol] + prostaglandin-d3 [extracellular space] ⇌ Bicarbonate [extracellular space] + Reduced glutathione [extracellular space] + prostaglandin-d3 [cytosol]
   Genes: SLCO2A1
   Evidence: PMID 11076394, 11076396, 14579113

257. Organic anion transporter 5 Utilized transport
   prostaglandin-d3 [extracellular space] ⇌ prostaglandin-d3 [cytosol]
   Genes: SLC22A10
   Evidence: PMID 11023036, 12739169, 12856180, 12883891, 1554704, 18021224, 4553030, 793184, 8725559, 8781017

258. Resistance-Nodulation-Cell Division (RND) TCDB:2.A.60.1.2
   Bicarbonate [cytosol] + Reduced glutathione [cytosol] + prostaglandin E1(1-) [extracellular space] ⇌ Bicarbonate [extracellular space] + prostaglandin E1(1-) [cytosol] + Reduced glutathione [extracellular space]
   Genes: SLCO2A1
   Evidence: PMID 11076394, 11076396, 14579113

259. Resistance-Nodulation-Cell Division (RND) TCDB:2.A.60.1.2
   Bicarbonate [cytosol] + Reduced glutathione [cytosol] + prostaglandin-e3 [extracellular space] ⇌ Bicarbonate [extracellular space] + Reduced glutathione [extracellular space] + prostaglandin-e3 [cytosol]
   Genes: SLCO2A1
   Evidence: PMID 11076394, 11076396, 14579113

260. Organic anion transporter 5 Utilized transport
   prostaglandin-e3 [extracellular space] ⇌ prostaglandin-e3 [cytosol]
   Genes: SLC22A10
   Evidence: PMID 11023036, 12739169, 12856180, 12883891, 1554704, 18021224, 4553030, 793184, 8725559, 8781017

261. transport of 'Prostaglandin E3, lactate antiport
   (S)-lactate [extracellular space] + prostaglandin-e3 [cytosol] ⇌ (S)-lactate [cytosol] + prostaglandin-e3 [extracellular space]
   Evidence: PMID 11997326
   Note: PG transport by PGT is Na+, Cl−, and H+ independent and appears to occur by obligate anion exchange. Our studies showed that PG transport by PGT exhibited a time-dependent overshoot that resulted in transient accumulation of [3H]PGE2 (13), which is consistent with exchange in which [3H]PGE2influx is coupled to the efflux of a countersubstrate that exhibits a falling outwardly directed gradient. Taken together, the data suggested that PGT-mediated influx of PGs may be coupled to the efflux of an intracellular metabolic end product involved in the generation of ATP by glycolysis. Our data indica

262. Resistance-Nodulation-Cell Division (RND) TCDB:2.A.60.1.5
   Bicarbonate [cytosol] + glutathionyl-leuc4 [cytosol] + prostaglandin-e3 [extracellular space] → Bicarbonate [extracellular space] + glutathionyl-leuc4 [extracellular space] + prostaglandin-e3 [cytosol]
   Genes: SLCO1B1
   Evidence: PMID 11076396, 14579113 Closed in the default model.

263. transport of 'Prostaglandin E3, diffusion
   prostaglandin-e3 [cytosol] ⇌ prostaglandin-e3 [extracellular space]
   Note: no evidence for such reaction,diffusion is assumed.

Subsystem: Transport, extracellular